Cell wall biosynthesis in Staphylococcus epidermidis NIHLM001
Subsystem of AGORA2 Staphylococcus epidermidis NIHLM001, a genome-scale metabolic model of Staphylococcus epidermidis NIHLM001, version 2.01. It holds 83 reactions and 46 genes.

1. dTDP-4-amino-4,6-dideoxy-D-glucose ammonia-lyase(dTDP-3-oxo-4,6-dideoxy-D-glucose-forming)
   dTDP-4-amino-4,6-dideoxy-D-galactose ⇌ dTDP-3-oxo-4,6-dideoxy-D-glucose + Ammonium  (cytosol)
   Genes: WP_002438698.1 or HMPREF9975_RS01555

2. R07384
   CMP + 2 H+ + Plasmenylethanolamine ⇌ 1-Alkenyl-2-acylglycerol + CDP-ethanolamine(1-)  (cytosol)
   Genes: HMPREF9975_RS11525 or WP_002503085.1

3. CDP-glycerol polyglycerophosphate glycerophosphotransferase
   N-Acetyl-beta-D-mannosaminyl-1,4-N-acetyl-D- glucosaminyldiphosphoundecaprenol + 45 CDPglycerol ⇌ 45 CMP + 45 H+ + Prenol-45n teichoic acid  (cytosol)
   Genes: HMPREF9975_RS11960 and HMPREF9975_RS09140

4. D-alanine-polyphosphoribitol ligase
   45 D-alanine + 45 ATP + Prenol-45n teichoic acid → 45 AMP + 45 H2O + 45 Diphosphate + Prenol-45n teichoic acid-alanine substituted  (cytosol)
   Genes: HMPREF9975_RS06330 and (dltC [WP_001831996.1] or HMPREF9975_RS06335) and HMPREF9975_RS06345 and HMPREF9975_RS06340

5. Teichoic acid D-alanine substituted export
   Peptidoglycan polymer (n-1 subunits) + Prenol-45n teichoic acid-alanine substituted ⇌ glycerol teichoic acid (n=45), linked, D-ala substituted + Undecaprenyl phosphate  (cytosol)
   Genes: (HMPREF9975_RS04860 or HMPREF9975_RS11965) and (HMPREF9975_RS04865 or HMPREF9975_RS11970)

6. UDP-N-acetylglucosamine:undecaprenylphosphate N-acetylglucosamine -1-phosphate transferase, EC 2.7.8.33
   UDP-N-acetyl-alpha-D-glucosamine(2-) + Undecaprenyl phosphate → UMP + Undecaprenyl diphospho N-acetyl-glucosamine  (cytosol)
   Genes: HMPREF9975_RS04525

7. Minor teichoic acid synthesis (n=30)
   H2O + 30 UDP-N-acetyl-D-galactosamine(2-) + 30 UDPglucose ⇌ minor teichoic acid (acetylgalactosamine glucose phosphate, n=30) + 30 UDP + 30 UMP  (cytosol)

8. phospho-N-acetylmuramoyl-pentapeptide-transferase (gamma-glutamate), EC 2.7.8.13
   UDP-N-acetylmuramoyl-L-alanyl-gamma-D-glutamyl-L-lysyl-D-alanyl-D-alanine + Undecaprenyl phosphate → Undecaprenyl-diphospho-N-acetylmuramoyl-L-alanyl-gamma-D-glutamyl-L-lysyl-D-alanyl-D-alanine + UMP  (cytosol)
   Genes: WP_002503085.1 or HMPREF9975_RS11525

9. UDP-N-acetylglucosamine-N-acetylmuramyl-(pentapeptide)pyrophosphoryl-undecaprenol N-acetylglucosamine transferase, EC 2.4.1.227
   Undecaprenyl-diphospho-N-acetylmuramoyl-L-alanyl-gamma-D-glutamyl-L-lysyl-D-alanyl-D-alanine + UDP-N-acetyl-alpha-D-glucosamine(2-) → H+ + Undecaprenyl-diphospho-N-acetylmuramoyl-(N-acetylglucosamine)-L-alanyl-gamma-D-glutamyl-L-lysyl-D-alanyl-D-alanine + UDP  (cytosol)
   Genes: EQW00_RS07115 [WP_001831309.1] or HMPREF9975_RS07980

10. glutamine synthetase (uaaGgla), EC 6.3.1.2
   ATP + Ammonium + Undecaprenyl-diphospho-N-acetylmuramoyl-(N-acetylglucosamine)-L-alanyl-gamma-D-glutamyl-L-lysyl-D-alanyl-D-alanine → ADP + H+ + phosphate + Undecaprenyl-diphospho-N-acetylmuramoyl-(N-acetylglucosamine)-L-alanyl-D-isoglutaminyl-L-lysyl-D-alanyl-D-alanine  (cytosol)
   Genes: HMPREF9975_RS03395

11. phospho-N-acetylmuramoyl-pentapeptide-transferase (meso-2,6-diaminopimelate), EC 2.7.8.13
   Undecaprenyl phosphate + UDP-N-acetylmuramoyl-L-alanyl-D-glutamyl-meso-2,6-diaminopimeloyl-D-alanyl-D-alanine → Undecaprenyl-diphospho-N-acetylmuramoyl-L-alanyl-D-glutamyl-meso-2,6-diaminopimeloyl-D-alanyl-D-alanine + UMP  (cytosol)
   Genes: WP_002503085.1 or HMPREF9975_RS11525

12. UDP-N-acetylglucosamine-N-acetylmuramyl-(pentapeptide)pyrophosphoryl-undecaprenol N-acetylglucosamine transferase, EC 2.4.1.227
   UDP-N-acetyl-alpha-D-glucosamine(2-) + Undecaprenyl-diphospho-N-acetylmuramoyl-L-alanyl-D-glutamyl-meso-2,6-diaminopimeloyl-D-alanyl-D-alanine → H+ + Undecaprenyl-diphospho-N-acetylmuramoyl-(N-acetylglucosamine)-L-ala-D-glu-meso-2,6-diaminopimeloyl-D-ala-D-ala + UDP  (cytosol)
   Genes: EQW00_RS07115 [WP_001831309.1] or HMPREF9975_RS07980

13. glutamine synthetase (uaagmda), EC 6.3.1.2
   ATP + Ammonium + Undecaprenyl-diphospho-N-acetylmuramoyl-(N-acetylglucosamine)-L-ala-D-glu-meso-2,6-diaminopimeloyl-D-ala-D-ala → ADP + H+ + phosphate + Undecaprenyl-diphospho-N-acetylmuramoyl-(N-acetylglucosamine)-L-alanyl-D-glutaminyl-meso-2,6-diaminopimeloyl-D-alanyl-D-alanine  (cytosol)
   Genes: HMPREF9975_RS03395

14. Peptidoglycan subunit synthesis
   Peptidoglycan polymer (n-1 subunits) + H+ + Undecaprenyl-diphospho-N-acetylmuramoyl-(N-acetylglucosamine)-L-ala-D-glu-meso-2,6-diaminopimeloyl-D-ala-D-ala → Peptidoglycan polymer (n subunits) + CO2 + Undecaprenyl diphosphate  (cytosol)
   Genes: HMPREF9975_RS04255 or HMPREF9975_RS07850

15. undecaprenyl-diphosphatase, EC 3.6.1.27
   H2O + Undecaprenyl diphosphate → H+ + phosphate + Undecaprenyl phosphate  (cytosol)
   Genes: EQW00_RS10365 [WP_001832082.1] or HMPREF9975_RS11770

16. Teichoic acid glucose substituted export
   Peptidoglycan polymer (n-1 subunits) + Prenol-45n teichoic acid-glucose substituted ⇌ glycerol teichoic acid (n=45), linked, glucose substituted + Undecaprenyl phosphate  (cytosol)
   Genes: (HMPREF9975_RS04865 or HMPREF9975_RS11970) and (HMPREF9975_RS11965 or HMPREF9975_RS04860)

17. Teichoic acid unsubstituted export
   Peptidoglycan polymer (n-1 subunits) + Prenol-45n teichoic acid ⇌ glycerol teichoic acid (n=45), linked, unsubstituted + Undecaprenyl phosphate  (cytosol)
   Genes: (HMPREF9975_RS11970 or HMPREF9975_RS04865) and (HMPREF9975_RS11965 or HMPREF9975_RS04860)

18. Polyglycerol-phosphate alpha-glucosyltransferase
   Prenol-45n teichoic acid + 45 UDPglucose ⇌ 45 H+ + Prenol-45n teichoic acid-glucose substituted + 45 UDP  (cytosol)
   Genes: HMPREF9975_RS00085 or HMPREF9975_RS08385 or HMPREF9975_RS07610

19. Ethanolamine ammonia-lyase, EC 4.3.1.7
   Ethanolamine → Acetaldehyde + Ammonium  (cytosol)
   Genes: HMPREF9975_RS05040 or WP_002440416.1

20. glucosamine-1-phosphate N-acetyltransferase, EC 2.3.1.157
   Acetyl-CoA + D-Glucosamine 1-phosphate → N-Acetyl-D-glucosamine 1-phosphate + CoA + H+  (cytosol)
   Genes: 979219.3.2181_5_4.peg

21. glutamine synthetase (uaaAgld), EC 6.3.1.2
   ATP + Ammonium + Undecaprenyl-diphospho-N-acetylmuramoyl-(N-acetylglucosamine)-L-alanyl-D-glutamyl-L-lysyl-D-alanyl-D-alanine → ADP + H+ + phosphate + Undecaprenyl-diphospho-N-acetylmuramoyl-(N-acetylglucosamine)-L-alanyl-D-glutaminyl-L-lysyl-D-alanyl-D-alanine  (cytosol)
   Genes: HMPREF9975_RS03395

22. Hexadecanoyl(palmitoyl)-glycerol-3-phosphate O-acyltransferase
   Glycerol 3-phosphate + fa6coa,Iso-C16:0 CoA Isohexadecanoyl-CoA ⇌ 1-hexadecanoyl-sn-glycerol 3-phosphate + CoA  (cytosol)
   Genes: plsY [WP_002439653.1] or (HMPREF9975_RS03600 and HMPREF9975_RS06985)

23. isoheptadecanoyl-UDP-glucosyltransferase (monoglucosyl)
   1,2-Diisoheptadecanoyl-sn-glycerol + UDPglucose ⇌ H+ + Monoglucosyl-1,2 diisoheptadecanoylglycerol + UDP  (cytosol)
   Genes: HMPREF9975_RS10990

24. isoheptadecanoyl-UDP-glucosyltransferase (diglucosyl)
   Monoglucosyl-1,2 diisoheptadecanoylglycerol + UDPglucose ⇌ Diglucosyl-1,2 diisoheptadecanoylglycerol + H+ + UDP  (cytosol)
   Genes: HMPREF9975_RS10990

25. isoheptadecanoyl-lipoteichoic acid synthesis (n=24), linked, unsubstituted, EC 2.7.8.12
   24 CDPglycerol + Diglucosyl-1,2 diisoheptadecanoylglycerol ⇌ 24 CMP + 24 H+ + Isoheptadecanoyllipoteichoic acid (n=24), linked, unsubstituted  (cytosol)
   Genes: HMPREF9975_RS09140

26. Isoheptadecanoyl-lipoteichoic acid synthesis n=24 linked glucose substituted
   Isoheptadecanoyllipoteichoic acid (n=24), linked, unsubstituted + 24 UDPglucose ⇌ 24 H+ + Isoheptadecanoyllipoteichoic acid (n=24), linked, glucose substituted + 24 UDP  (cytosol)
   Genes: HMPREF9975_RS00085 or HMPREF9975_RS08385 or HMPREF9975_RS07610

27. Isoheptadecanoyl-lipoteichoic acid synthesis n=24 unlinked D-alanine substituted
   24 D-alanine + 24 ATP + Isoheptadecanoyllipoteichoic acid (n=24), linked, unsubstituted → 24 AMP + 24 H2O + Isoheptadecanoyllipoteichoic acid (n=24), linked, D-alanine substituted + 24 Diphosphate  (cytosol)
   Genes: HMPREF9975_RS06330

28. isoheptadecanoyl-lipoteichoic acid synthesis (n=24), linked, N-acetylglucosamine substituted, EC 2.7.8.-
   Isoheptadecanoyllipoteichoic acid (n=24), linked, unsubstituted + 24 UDP-N-acetyl-alpha-D-glucosamine(2-) ⇌ 24 H+ + Isoheptadecanoyllipoteichoic acid (n=24), linked, N-acetyl-D-glucosamine + 24 UDP  (cytosol)
   Genes: HMPREF9975_RS04525

29. isopentadecanoyl-UDP-glucosyltransferase (monoglucosyl)
   1,2-Diisopentadecanoyl-sn-glycerol + UDPglucose ⇌ H+ + Monoglucosyl-1,2 diisopentadecanoylglycerol + UDP  (cytosol)
   Genes: HMPREF9975_RS10990

30. isopentadecanoyl-UDP-glucosyltransferase (diglucosyl)
   Monoglucosyl-1,2 diisopentadecanoylglycerol + UDPglucose ⇌ Diglucosyl-1,2 diisopentadecanoylglycerol + H+ + UDP  (cytosol)
   Genes: HMPREF9975_RS10990

31. isopentadecanoyl-lipoteichoic acid synthesis (n=24), linked, unsubstituted, EC 2.7.8.12
   24 CDPglycerol + Diglucosyl-1,2 diisopentadecanoylglycerol ⇌ 24 CMP + 24 H+ + Isopentadecanoyllipoteichoic acid (n=24), linked, unsubstituted  (cytosol)
   Genes: HMPREF9975_RS09140

32. Isopentadecanoyl-lipoteichoic acid synthesis n=24 linked glucose substituted
   Isopentadecanoyllipoteichoic acid (n=24), linked, unsubstituted + 24 UDPglucose ⇌ 24 H+ + Isopentadecanoyllipoteichoic acid (n=24), linked, glucose substituted + 24 UDP  (cytosol)
   Genes: HMPREF9975_RS00085 or HMPREF9975_RS08385 or HMPREF9975_RS07610

33. Isopentadecanoyl-lipoteichoic acid synthesis n=24 unlinked D-alanine substituted
   24 D-alanine + 24 ATP + Isopentadecanoyllipoteichoic acid (n=24), linked, unsubstituted → 24 AMP + 24 H2O + Isopentadecanoyllipoteichoic acid (n=24), linked, D-alanine substituted + 24 Diphosphate  (cytosol)
   Genes: HMPREF9975_RS06330

34. isopentadecanoyl-lipoteichoic acid synthesis (n=24), linked, N-acetylglucosamine substituted, EC 2.7.8.-
   Isopentadecanoyllipoteichoic acid (n=24), linked, unsubstituted + 24 UDP-N-acetyl-alpha-D-glucosamine(2-) ⇌ 24 H+ + Isopentadecanoyllipoteichoic acid (n=24), linked, N-acetyl-D-glucosamine + 24 UDP  (cytosol)
   Genes: HMPREF9975_RS04525

35. isotetradecanoyl-UDP-glucosyltransferase (monoglucosyl)
   1,2-Diisotetradecanoyl-sn-glycerol + UDPglucose ⇌ H+ + Monoglucosyl-1,2 diisotetradecanoylglycerol + UDP  (cytosol)
   Genes: HMPREF9975_RS10990

36. isotetradecanoyl-UDP-glucosyltransferase (diglucosyl)
   Monoglucosyl-1,2 diisotetradecanoylglycerol + UDPglucose ⇌ Diglucosyl-1,2 diisotetradecanoylglycerol + H+ + UDP  (cytosol)
   Genes: HMPREF9975_RS10990

37. isotetradecanoyl-lipoteichoic acid synthesis (n=24), linked, unsubstituted, EC 2.7.8.12
   24 CDPglycerol + Diglucosyl-1,2 diisotetradecanoylglycerol ⇌ 24 CMP + 24 H+ + Isotetradecanoyllipoteichoic acid (n=24), linked, unsubstituted  (cytosol)
   Genes: HMPREF9975_RS09140

38. Isotetradecanoyl-lipoteichoic acid synthesis n=24 linked glucose substituted
   Isotetradecanoyllipoteichoic acid (n=24), linked, unsubstituted + 24 UDPglucose ⇌ 24 H+ + Isotetradecanoyllipoteichoic acid (n=24), linked, glucose substituted + 24 UDP  (cytosol)
   Genes: HMPREF9975_RS00085 or HMPREF9975_RS07610 or HMPREF9975_RS08385

39. Isotetradecanoyl-lipoteichoic acid synthesis n=24 unlinked D-alanine substituted
   24 D-alanine + 24 ATP + Isotetradecanoyllipoteichoic acid (n=24), linked, unsubstituted → 24 AMP + 24 H2O + Isotetradecanoyllipoteichoic acid (n=24), linked, D-alanine substituted + 24 Diphosphate  (cytosol)
   Genes: HMPREF9975_RS06330

40. isotetradecanoyl-lipoteichoic acid synthesis (n=24), linked, N-acetylglucosamine substituted, EC 2.7.8.-
   Isotetradecanoyllipoteichoic acid (n=24), linked, unsubstituted + 24 UDP-N-acetyl-alpha-D-glucosamine(2-) ⇌ 24 H+ + Isotetradecanoyllipoteichoic acid (n=24), linked, N-acetyl-D-glucosamine + 24 UDP  (cytosol)
   Genes: HMPREF9975_RS04525

41. isohexadecanoyl-UDP-glucosyltransferase (monoglucosyl)
   1,2-Diisohexadecanoyl-sn-glycerol + UDPglucose ⇌ H+ + Monoglucosyl-1,2 diisohexadecanoylglycerol + UDP  (cytosol)
   Genes: HMPREF9975_RS10990

42. isohexadecanoyl-UDP-glucosyltransferase (diglucosyl)
   Monoglucosyl-1,2 diisohexadecanoylglycerol + UDPglucose ⇌ Diglucosyl-1,2 diisohexadecanoylglycerol + H+ + UDP  (cytosol)
   Genes: HMPREF9975_RS10990

43. isohexadecanoyl-lipoteichoic acid synthesis (n=24), linked, unsubstituted, EC 2.7.8.12
   24 CDPglycerol + Diglucosyl-1,2 diisohexadecanoylglycerol ⇌ 24 CMP + 24 H+ + Isohexadecanoyllipoteichoic acid (n=24), linked, unsubstituted  (cytosol)
   Genes: HMPREF9975_RS09140

44. Isohexadecanoyl-lipoteichoic acid synthesis n=24 linked glucose substituted
   Isohexadecanoyllipoteichoic acid (n=24), linked, unsubstituted + 24 UDPglucose ⇌ 24 H+ + Isohexadecanoyllipoteichoic acid (n=24), linked, glucose substituted + 24 UDP  (cytosol)
   Genes: HMPREF9975_RS08385 or HMPREF9975_RS07610 or HMPREF9975_RS00085

45. Isohexadecanoyl-lipoteichoic acid synthesis n=24 unlinked D-alanine substituted
   24 D-alanine + 24 ATP + Isohexadecanoyllipoteichoic acid (n=24), linked, unsubstituted → 24 AMP + 24 H2O + Isohexadecanoyllipoteichoic acid (n=24), linked, D-alanine substituted + 24 Diphosphate  (cytosol)
   Genes: HMPREF9975_RS06330

46. isohexadecanoyl-lipoteichoic acid synthesis (n=24), linked, N-acetylglucosamine substituted, EC 2.7.8.-
   Isohexadecanoyllipoteichoic acid (n=24), linked, unsubstituted + 24 UDP-N-acetyl-alpha-D-glucosamine(2-) ⇌ 24 H+ + Isohexadecanoyllipoteichoic acid (n=24), linked, N-acetyl-D-glucosamine + 24 UDP  (cytosol)
   Genes: HMPREF9975_RS04525

47. Myristoyl-UDP-glucosyltransferase monoglucosyl
   1,2-Diacyl-sn-glycerol (ditetradecanoyl, n-C14:0) + UDPglucose ⇌ H+ + Monoglucosyl-1,2 dimyristoylglycerol + UDP  (cytosol)
   Genes: HMPREF9975_RS10990

48. Myristoyl-UDP-glucosyltransferase diglucosyl
   Monoglucosyl-1,2 dimyristoylglycerol + UDPglucose ⇌ Diglucosyl-1,2 dimyristoylglycerol + H+ + UDP  (cytosol)
   Genes: HMPREF9975_RS10990

49. myristoyl-lipoteichoic acid synthesis (n=24), linked, unsubstituted, EC 2.7.8.12
   24 CDPglycerol + Diglucosyl-1,2 dimyristoylglycerol ⇌ 24 CMP + 24 H+ + Myristoyllipoteichoic acid (n=24), linked, unsubstituted  (cytosol)
   Genes: HMPREF9975_RS09140

50. Myristoyl-lipoteichoic acid synthesis n=24 linked glucose substituted
   Myristoyllipoteichoic acid (n=24), linked, unsubstituted + 24 UDPglucose ⇌ 24 H+ + Myristoyllipoteichoic acid (n=24), linked, glucose substituted + 24 UDP  (cytosol)
   Genes: HMPREF9975_RS00085 or HMPREF9975_RS08385 or HMPREF9975_RS07610

51. Myristoyl-lipoteichoic acid synthesis n=24 unlinked D-alanine substituted
   24 D-alanine + 24 ATP + Myristoyllipoteichoic acid (n=24), linked, unsubstituted → 24 AMP + 24 H2O + Myristoyllipoteichoic acid (n=24), linked, D-alanine substituted + 24 Diphosphate  (cytosol)
   Genes: HMPREF9975_RS06330

52. myristoyl-lipoteichoic acid synthesis (n=24), linked, N-acetylglucosamine substituted, EC 2.7.8.-
   Myristoyllipoteichoic acid (n=24), linked, unsubstituted + 24 UDP-N-acetyl-alpha-D-glucosamine(2-) ⇌ 24 H+ + Myristoyllipoteichoic acid (n=24), linked, N-acetyl-D-glucosamine + 24 UDP  (cytosol)
   Genes: HMPREF9975_RS04525

53. phosphoglucosamine mutase, EC 5.4.2.10
   D-Glucosamine 1-phosphate ⇌ D-Glucosamine 6-phosphate  (cytosol)
   Genes: 979219.3.2507_3.peg or 979219.3.939_3.peg

54. Palmitoyl-UDP-glucosyltransferase monoglucosyl
   1,2-Diacyl-sn-glycerol (dihexadecanoyl, n-C16:0) + UDPglucose ⇌ H+ + Monoglucosyl-1,2 dipalmitoylglycerol + UDP  (cytosol)
   Genes: HMPREF9975_RS10990

55. Palmitoyl-UDP-glucosyltransferase diglucosyl
   Monoglucosyl-1,2 dipalmitoylglycerol + UDPglucose ⇌ Diglucosyl-1,2 dipalmitoylglycerol + H+ + UDP  (cytosol)
   Genes: HMPREF9975_RS10990

56. palmitoyl-lipoteichoic acid synthesis (n=24), linked, unsubstituted, EC 2.7.8.12
   24 CDPglycerol + Diglucosyl-1,2 dipalmitoylglycerol ⇌ 24 CMP + 24 H+ + Palmitoyllipoteichoic acid (n=24), linked, unsubstituted  (cytosol)
   Genes: HMPREF9975_RS09140

57. Palmitoyl-lipoteichoic acid synthesis n=24 linked glucose substituted
   Palmitoyllipoteichoic acid (n=24), linked, unsubstituted + 24 UDPglucose ⇌ 24 H+ + Palmitoyllipoteichoic acid (n=24), linked, glucose substituted + 24 UDP  (cytosol)
   Genes: HMPREF9975_RS00085 or HMPREF9975_RS08385 or HMPREF9975_RS07610

58. Palmitoyl-lipoteichoic acid synthesis n=24 unlinked D-alanine substituted
   24 D-alanine + 24 ATP + Palmitoyllipoteichoic acid (n=24), linked, unsubstituted → 24 AMP + 24 H2O + Palmitoyllipoteichoic acid (n=24), linked, D-alanine substituted + 24 Diphosphate  (cytosol)
   Genes: HMPREF9975_RS06330

59. palmitoyl-lipoteichoic acid synthesis (n=24), linked, N-acetylglucosamine substituted, EC 2.7.8.-
   Palmitoyllipoteichoic acid (n=24), linked, unsubstituted + 24 UDP-N-acetyl-alpha-D-glucosamine(2-) ⇌ 24 H+ + Palmitoyllipoteichoic acid (n=24), linked, N-acetyl-D-glucosamine + 24 UDP  (cytosol)
   Genes: HMPREF9975_RS04525

60. Stearoyl-glycerol-3-phosphate O-acyltransferase
   Glycerol 3-phosphate + Stearoyl-CoA (n-C18:0CoA) → 1-octadecanoyl-sn-glycerol 3-phosphate + CoA  (cytosol)
   Genes: plsY [WP_002439653.1] or (HMPREF9975_RS06985 and HMPREF9975_RS03600)

61. Stearoyl-UDP-glucosyltransferase monoglucosyl
   1,2-Diacyl-sn-glycerol (dioctadecanoyl, n-C18:0) + UDPglucose → H+ + Monoglucosyl-1,2 distearoylglycerol + UDP  (cytosol)
   Genes: HMPREF9975_RS10990

62. Stearoyl-UDP-glucosyltransferase diglucosyl
   Monoglucosyl-1,2 distearoylglycerol + UDPglucose → Diglucosyl-1,2 distearoylglycerol + H+ + UDP  (cytosol)
   Genes: HMPREF9975_RS10990

63. stearoyl-lipoteichoic acid synthesis (n=24), linked, unsubstituted, EC 2.7.8.12
   24 CDPglycerol + Diglucosyl-1,2 distearoylglycerol ⇌ 24 CMP + 24 H+ + Stearoyllipoteichoic acid (n=24), linked, unsubstituted  (cytosol)
   Genes: HMPREF9975_RS09140

64. Stearoyl-lipoteichoic acsd synthesis n=24 linked glucose substituted
   Stearoyllipoteichoic acid (n=24), linked, unsubstituted + 24 UDPglucose ⇌ 24 H+ + Stearoyllipoteichoic acid (n=24), linked, glucose substituted + 24 UDP  (cytosol)
   Genes: HMPREF9975_RS00085 or HMPREF9975_RS08385 or HMPREF9975_RS07610

65. Stearoyl-lipoteichoic acid synthesis n=24 unlinked D-alanine substituted
   24 D-alanine + 24 ATP + Stearoyllipoteichoic acid (n=24), linked, unsubstituted → 24 AMP + 24 H2O + 24 Diphosphate + Stearoyllipoteichoic acid (n=24), linked, D-alanine substituted  (cytosol)
   Genes: HMPREF9975_RS06330

66. stearoyl-lipoteichoic acid synthesis (n=24), linked, N-acetylglucosamine substituted, EC 2.7.8.-
   Stearoyllipoteichoic acid (n=24), linked, unsubstituted + 24 UDP-N-acetyl-alpha-D-glucosamine(2-) ⇌ 24 H+ + Stearoyllipoteichoic acid (n=24), linked, N-acetyl-D-glucosamine + 24 UDP  (cytosol)
   Genes: HMPREF9975_RS04525

67. Tetradecanoyl-CoA(myristoyl)-glycerol-3-phosphate O-acyltransferase
   Glycerol 3-phosphate + Tetradecanoyl-CoA (n-C14:0CoA) ⇌ 1-tetradecanoyl-sn-glycerol 3-phosphate + CoA  (cytosol)
   Genes: plsY [WP_002439653.1] or (HMPREF9975_RS06985 and HMPREF9975_RS03600)

68. anteisopentadecanoyl-lipoteichoic acid synthesis (n=24), linked, unsubstituted, EC 2.7.8.12
   24 CDPglycerol + Diglucosyl-1,2 dianteisopentadecanoylglycerol ⇌ Anteisopentadecanoyllipoteichoic acid (n=24), linked, unsubstituted + 24 CMP + 24 H+  (cytosol)
   Genes: HMPREF9975_RS09140

69. Anteisopentadecanoyl-lipoteichoic acid synthesis n=24 linked glucose substituted
   Anteisopentadecanoyllipoteichoic acid (n=24), linked, unsubstituted + 24 UDPglucose ⇌ Anteisopentadecanoyllipoteichoic acid (n=24), linked, glucose substituted + 24 H+ + 24 UDP  (cytosol)
   Genes: HMPREF9975_RS00085 or HMPREF9975_RS08385 or HMPREF9975_RS07610

70. Anteisopentadecanoyl-lipoteichoic acid synthesis n=24 unlinked D-alanine substituted
   Anteisopentadecanoyllipoteichoic acid (n=24), linked, unsubstituted + 24 D-alanine + 24 ATP → Anteisopentadecanoyllipoteichoic acid (n=24), linked, D-alanine substituted + 24 AMP + 24 H2O + 24 Diphosphate  (cytosol)
   Genes: HMPREF9975_RS06330

71. anteisopentadecanoyl-lipoteichoic acid synthesis (n=24), linked, N-acetylglucosamine substituted, EC 2.7.8.-
   Anteisopentadecanoyllipoteichoic acid (n=24), linked, unsubstituted + 24 UDP-N-acetyl-alpha-D-glucosamine(2-) ⇌ Anteisopentadecanoyllipoteichoic acid (n=24), linked, N-acetyl-D-glucosamine + 24 H+ + 24 UDP  (cytosol)
   Genes: HMPREF9975_RS04525

72. anteisoheptadecanoyl-lipoteichoic acid synthesis (n=24), linked, unsubstituted, EC 2.7.8.12
   24 CDPglycerol + Diglucosyl-1,2 dianteisoheptadecanoylglycerol ⇌ Anteisoheptadecanoyllipoteichoic acid (n=24), linked, unsubstituted + 24 CMP + 24 H+  (cytosol)
   Genes: HMPREF9975_RS09140

73. Anteisoheptadecanoyl-lipoteichoic acid synthesis n=24 linked glucose substituted
   Anteisoheptadecanoyllipoteichoic acid (n=24), linked, unsubstituted + 24 UDPglucose ⇌ Anteisoheptadecanoyllipoteichoic acid (n=24), linked, glucose substituted + 24 H+ + 24 UDP  (cytosol)
   Genes: HMPREF9975_RS00085 or HMPREF9975_RS08385 or HMPREF9975_RS07610

74. Anteisoheptadecanoyl-lipoteichoic acid synthesis n=24 unlinked D-alanine substituted
   Anteisoheptadecanoyllipoteichoic acid (n=24), linked, unsubstituted + 24 D-alanine + 24 ATP → Anteisoheptadecanoyllipoteichoic acid (n=24), linked, D-alanine substituted + 24 AMP + 24 H2O + 24 Diphosphate  (cytosol)
   Genes: HMPREF9975_RS06330

75. anteisoheptadecanoyl-lipoteichoic acid synthesis (n=24), linked, N-acetylglucosamine substituted, EC 2.7.8.-
   Anteisoheptadecanoyllipoteichoic acid (n=24), linked, unsubstituted + 24 UDP-N-acetyl-alpha-D-glucosamine(2-) ⇌ Anteisoheptadecanoyllipoteichoic acid (n=24), linked, N-acetyl-D-glucosamine + 24 H+ + 24 UDP  (cytosol)
   Genes: HMPREF9975_RS04525

76. UDP-N-acetylenolpyruvoylglucosamine reductase, EC 1.1.1.158
   H+ + NADPH + UDP-N-acetyl-3-O-(1-carboxyvinyl)-D-glucosamine → NADP+ + UDP-N-acetylmuramate  (cytosol)
   Genes: murB [WP_001829600.1] or HMPREF9975_RS04480

77. UDP-N-acetylmuramoyl-L-alanine synthetase, EC 6.3.2.8
   L-alanine + ATP + UDP-N-acetylmuramate → ADP + H+ + phosphate + UDP-N-acetylmuramoyl-L-alanine  (cytosol)
   Genes: murT [WP_001830445.1] or HMPREF9975_RS04230

78. UDP-N-acetylmuramoyl-L-alanyl-D-glutamate synthetase, EC 6.3.2.9
   ATP + D-Glutamate + UDP-N-acetylmuramoyl-L-alanine → ADP + H+ + phosphate + UDP-N-acetylmuramoyl-L-alanyl-D-glutamate  (cytosol)
   Genes: HMPREF9975_RS11530 or murD [WP_001830127.1]

79. UDP-N-acetylmuramoyl-L-alanyl-D-glutamate:L-lysine ligase
   ATP + L-lysine + UDP-N-acetylmuramoyl-L-alanyl-D-glutamate ⇌ ADP + H+ + phosphate + UDP-N-acetylmuramoyl-L-alanyl-alpha-D-glutamyl-L-lysine  (cytosol)
   Genes: HMPREF9975_RS10265 or WP_002503173.1

80. UDP-N-acetylmuramoyl-L-alanyl-D-glutamyl-meso-2,6-diaminopimelate synthetase, EC 6.3.2.13
   meso-2,6-Diaminoheptanedioate + ATP + UDP-N-acetylmuramoyl-L-alanyl-D-glutamate → ADP + H+ + phosphate + UDP-N-acetylmuramoyl-L-alanyl-D-gamma-glutamyl-meso-2,6-diaminopimelate  (cytosol)

81. UDP-N-acetylmuramoyl-L-alanyl-D-glutamyl-meso-2,6-diaminopimeloyl-D-alanyl-D-alanine synthetase, EC 6.3.2.15
   D-Alanyl-D-alanine + ATP + UDP-N-acetylmuramoyl-L-alanyl-D-gamma-glutamyl-meso-2,6-diaminopimelate → ADP + H+ + phosphate + UDP-N-acetylmuramoyl-L-alanyl-D-glutamyl-meso-2,6-diaminopimeloyl-D-alanyl-D-alanine  (cytosol)
   Genes: EQW00_RS04300 [WP_002457113.1]

82. Undecaprenyl diphosphate synthase, EC 2.5.1.31
   Farnesyl diphosphate + 8 Isopentenyl diphosphate → 8 Diphosphate + Undecaprenyl diphosphate  (cytosol)
   Genes: HMPREF9975_RS07135

83. URFGTT, EC 2.1.1.-
   2-Octaprenyl-6-methoxy-1,4-benzoquinone + S-Adenosyl-L-methionine → 2-Octaprenyl-3-methyl-6-methoxy-1,4-benzoquinone + S-Adenosyl-L-homocysteine + H+  (cytosol)
   Genes: 979219.3.339_13.peg